halo_metacycmodel_80 (Halo-GEM): heterolactic fermentation
Organism: an organism that the file does not name
13 reactions and 16 genes.

- ATP + D-Glucose => ADP + D-glucose-6-phosphate + H+ in the system. glucokinase;alpha-D-glucopyranose 6-kinase;ATP:D-glucose 6-phosphotransferase;hexokinase (EC 2.7.1.1, 2.7.1.2), encoded by g3433.
- D-glucose-6-phosphate + NADP+ => 6-phospho D-glucono-1,5-lactone + NADPH + H+ in the system. glucose-6-phosphate dehydrogenase;glucose-6-phosphate 1-dehydrogenase;NADP+-dependent glucose-6-phosphate dehydrogenase (EC 1.1.1.49), encoded by g3427.
- D-glucose-6-phosphate <=> beta-D-fructofuranose 6-phosphate in the system. phosphohexose isomerase;phosphoglucose isomerase;glucose-6-phosphate isomerase;Glucose-6-phosphate isomerase;glucose 6-phosphate isomerase (EC 5.3.1.9), encoded by g0457 or g3393.
- D-glyceraldehyde 3-phosphate + NAD+ + phosphate <=> 3-phospho-D-glyceroyl-phosphate + NADH + H+ in the system. glyceraldehyde-3-phosphate dehydrogenase;NAD-dependent glyceraldehyde-3-phosphate dehydrogenase;NAD+-dependent glyceraldehyde-3-phosphate dehydrogenase;glyceraldehyde 3-phosphate dehydrogenase (EC 1.2.1.12), encoded by g3270 or g3579.
- ATP + 3-phospho-D-glycerate <=> ADP + 3-phospho-D-glyceroyl-phosphate in the system. phosphoglycerate kinase;3-phosphoglycerate kinase (EC 2.7.2.3), encoded by g1978.
- ATP + beta-D-fructofuranose => ADP + beta-D-fructofuranose 6-phosphate + H+ in the system. fructokinase;ATP:D-fructose 6-phosphotransferase;manno(fructo)kinase (EC 2.7.1.4), encoded by g3431.
- ethanol + NAD+ <=> acetaldehyde + NADH + H+ in the system. alcohol dehydrogenase;ethanol dehydrogenase;NAD-dependent alcohol dehydrogenase;ethanol:NAD+ oxidoreductase (EC 1.1.1.1), encoded by g1067.
- acetaldehyde + coenzyme A + NAD+ <=> acetyl-CoA + NADH + H+ in the system. acetaldehyde dehydrogenase (acylating);acetaldehyde dehydrogenase (acetylating);acylating aldehyde dehydrogenase (EC 1.2.1.10), encoded by g2371.
- acetyl-CoA + phosphate <=> acetyl phosphate + coenzyme A in the system. phosphate acetyltransferase;phosphotransacetylase (EC 2.3.1.8), encoded by g2904.
- 2-phospho-D-glycerate <=> phosphoenolpyruvate + H2O in the system. enolase;phosphoglycerate enolase;phosphopyruvate hydratase (EC 4.2.1.11), encoded by g2690.
- ADP + phosphoenolpyruvate + H+ => ATP + pyruvate in the system. pyruvate kinase (EC 2.7.1.40), encoded by g1087 or g3400.
- NADH + H+ + pyruvate => (R)-lactate + NAD+ in the system. D-lactate dehydrogenase (EC 1.1.1.28), encoded by g1776.
- D-ribulose 5-phosphate <=> D-xylulose 5-phosphate in the system. ribulose-phosphate 3-epimerase;ribulose phosphate 3-epimerase;pentose-5-phosphate 3-epimerase (EC 5.1.3.1), encoded by g3197.